Vitamin B6 metabolism in Lacticaseibacillus rhamnosus
Subsystem of Lactobacillus rhamnosus strain R709 (Tjmoutinho/Lactobacillus), a genome-scale metabolic model of Lacticaseibacillus rhamnosus. It holds 6 reactions and 4 genes.
The model file names no subsystems; reactions are grouped by the subsystem or pathway that their identifiers have in BiGG, VMH, KEGG or MetaCyc, so a group may be only a fragment of its pathway.

reaction | equation | compartment | EC | gene rule | PMID
D-erythrose 4-phosphate:NAD+ oxidoreductase | H2O + NAD + D-Erythrose4-phosphate -> NADH + 2 H+ + 4-Phosphoerythronate | cytosol | 1.2.1.72 | 47715_._276_._peg_._1141 | -
ATP:pyridoxal 5'-phosphotransferase | ATP + Pyridoxal <-> ADP + Pyridoxal phosphate + H+ | cytosol | 2.7.1.35 | 47715_._276_._peg_._930 or 47715_._276_._peg_._247 | -
O-Phospho-4-hydroxy-L-threonine phospho-lyase (adding water) | H2O + 4-(Phosphonooxy)-threonine -> Phosphate + 4-Hydroxy-L-threonine | cytosol | 4.2.3.1 | 47715_._276_._peg_._248 | -
ATP:pyridoxine 5'-phosphotransferase | ATP + Pyridoxol <-> ADP + H+ + Pyridoxine phosphate | cytosol | 2.7.1.-, 2.7.1.35 | 47715_._276_._peg_._930 or 47715_._276_._peg_._247 | -
ATP:pyridoxal 5'-phosphotransferase | ATP + PM <-> ADP + H+ + Pyridoxamine phosphate | cytosol | 2.7.1.35 | 47715_._276_._peg_._930 or 47715_._276_._peg_._247 | -
Pyridoxal 5-phosphate synthase | L-Glutamine + Glyceraldehyde3-phosphate + D-Ribulose5-phosphate -> 3 H2O + Phosphate + Pyridoxal phosphate + L-Glutamate + H+ | cytosol | - | - | -

Genes: 47715_._276_._peg_._1141, 47715_._276_._peg_._930, 47715_._276_._peg_._247, 47715_._276_._peg_._248